One subsystem of Nitrosococcus oceani ATCC 19707 SEED model (ModelSEED/ProjectNotebooks), a genome-scale metabolic model of Nitrosococcus oceani ATCC 19707: 4 reactions and 2 genes.

1. L-Tyrosine carboxy-lyase, EC 4.1.1.25
   H+ + L-Tyrosine -> CO2 + Tyramine  (cytosol)
   Genes: peg.1901

2. L-Phenylalanine carboxy-lyase, EC 4.1.1.28
   L-Phenylalanine + H+ -> CO2 + Phenethylamine  (cytosol)
   Genes: peg.1901

3. L-Tryptophan decarboxy-lyase, EC 4.1.1.28
   L-Tryptophan + H+ -> CO2 + Tryptamine  (cytosol)
   Genes: peg.1901

4. Phenylpyruvate:oxygen oxidoreductase (hydroxylating,decarboxylating), EC 1.13.11.27
   O2 + Phenylpyruvate -> CO2 + 2-Hydroxyphenylacetate  (cytosol)
   Genes: peg.1941

Subsystem: Aromatic amino acid degradation